One subsystem of AGORA2 Staphylococcus epidermidis NIHLM018, a genome-scale metabolic model of Staphylococcus epidermidis NIHLM018, version 2.01: 11 reactions and 17 genes.

- N-acetyl-D-glucosamine 6-phosphate(2-) ⇌ N-Acetyl-D-glucosamine 1-phosphate in the cytosol. Phosphoacetylglucosamine Mutase (EC 5.4.2.3), encoded by WP_002495578.1 or HMPREF9979_RS03155.
- N-Acetyl-D-glucosamine 1-phosphate + proton + UTP → Diphosphate + UDP-N-acetyl-alpha-D-glucosamine(2-) in the cytosol. UDP-N-Acetylglucosamine Diphosphorylase (EC 2.7.7.23), encoded by 979215.3.2243_5_4.peg.
- UDP-N-acetyl-alpha-D-glucosamine(2-) ⇌ UDP-N-acetyl-D-mannosamine in the cytosol. UDP-N-acetylglucosamine 2-epimerase (EC 5.1.3.14), encoded by HMPREF9979_RS03275 or wecB.
- UDP-N-acetyl-D-mannosamine + Undecaprenyl diphospho N-acetyl-glucosamine ⇌ N-Acetyl-beta-D-mannosaminyl-1,4-N-acetyl-D- glucosaminyldiphosphoundecaprenol + proton + UDP in the cytosol. beta-1,4-N-acetylmannosaminyltransferase (EC 2.4.1.187), encoded by HMPREF9979_RS10010 or tarA.
- Water + UDP-N-acetyl-alpha-D-glucosamine(2-) ⇌ N-acetyl-D-mannosamine + proton + UDP in the cytosol. UDP-N-acetyl-D-glucosamine 2-epimerase (Hydrolysis) (EC 3.2.1.183, 5.1.3.14, 5.1.3.7), encoded by HMPREF9979_RS03275 or wecB.
- UDP-N-acetyl-alpha-D-glucosamine(2-) ⇌ UDP-N-acetyl-D-galactosamine(2-) in the cytosol. UDP-N-Acetylglucosamine 4-Epimerase (EC 5.1.3.7), encoded by EQW00_RS11050.
- Phosphoenolpyruvate + UDP-N-acetyl-alpha-D-glucosamine(2-) ⇌ hydrogenphosphate + UDP-N-acetyl-3-O-(1-carboxyvinyl)-D-glucosamine in the cytosol. UDP-N-acetylglucosamine 1-carboxyvinyltransferase (EC 2.5.1.7), encoded by HMPREF9979_RS03215 or HMPREF9979_RS03330 or EQW00_RS04090 or murA.
- N-acetyl-D-glucosamine 6-phosphate(2-) + Water → Acetate + D-Glucosamine 6-phosphate in the cytosol. N-Acetylglucosamine-6-Phosphate Deacetylase (EC 3.5.1.25), encoded by nagA or HMPREF9979_RS10600.
- D-Glucosamine 6-phosphate + Water → D-Fructose 6-phosphate + Ammonium in the cytosol. Glucosamine-6-Phosphate Deaminase (EC 3.5.99.6), encoded by nagB or HMPREF9979_RS02610.
- D-Fructose 6-phosphate + L-glutamine → D-Glucosamine 6-phosphate + L-glutamate in the cytosol. Glutamine-Fructose-6-Phosphate Transaminase (EC 2.6.1.16), encoded by 979215.3.1721.peg.
- UDP-glucosamine ⇌ UDP-galactosamine in the cytosol. UDPglucosamine 4-epimerase, encoded by EQW00_RS11050.

Subsystem: Aminosugar metabolism